Fructose and mannose metabolism in Streptococcus pyogenes MGAS1882
Subsystem of Path2Models BMID000000142761, a genome-scale metabolic model of Streptococcus pyogenes MGAS1882. It holds 15 reactions and 17 genes.
The model assigns no subsystems; reactions are grouped by the KEGG pathway of their KEGG reaction, so a group may be only a fragment of its pathway. Arrows are two-way because the pipeline did not curate directions.

- D-fructofuranose 1,6-bisphosphate(4-) <-> D-glyceraldehyde 3-phosphate + glycerone phosphate in the intracellular. D-fructose-1,6-bisphosphate D-glyceraldehyde-3-phosphate-lyase (glycerone-phosphate-forming) (EC 4.1.2.13), encoded by MGAS1882_1512.
- glycerone phosphate <-> D-glyceraldehyde 3-phosphate in the intracellular. D-glyceraldehyde-3-phosphate aldose-ketose-isomerase (EC 5.3.1.1), encoded by MGAS1882_0532.
- D-glyceraldehyde + glycerone phosphate <-> D-fructofuranose 1-phosphate(2-) in the intracellular. D-Fructose 1-phosphate D-glyceraldehyde-3-phosphate-lyase (EC 4.1.2.13), encoded by MGAS1882_1512.
- 2 H(+) + Protein histidine + D-fructofuranose 1-phosphate(2-) <-> beta-D-fructofuranose + Protein N(pi)-phospho-L-histidine in the intracellular. Protein-N(pai)-phosphohistidine:sugar N(pai)-phosphotransferase (EC 2.7.1.69), encoded by MGAS1882_0685.
- 2 H(+) + Protein histidine + D-sorbitol-6-phosphate <-> D-mannitol + Protein N(pi)-phospho-L-histidine in the intracellular. Protein-N(pai)-phosphohistidine:sugar N(pai)-phosphotransferase (EC 2.7.1.69), encoded by MGAS1882_0980 or MGAS1882_0982.
- 2 H(+) + D-mannopyranose 6-phosphate(2-) + Protein histidine <-> D-mannopyranose + Protein N(pi)-phospho-L-histidine in the intracellular. Protein-N(pai)-phosphohistidine:sugar N(pai)-phosphotransferase (EC 2.7.1.69), encoded by MGAS1882_0802 or MGAS1882_0803 or MGAS1882_0804 or MGAS1882_0805 or MGAS1882_1385 or MGAS1882_1386 or MGAS1882_1387.
- H(+) + D-mannopyranose 6-phosphate(2-) + ADP <-> D-mannopyranose + ATP in the intracellular. ATP:D-mannose 6-phosphotransferase (EC 2.7.1.1, 2.7.1.7), encoded by MGAS1882_0802 or MGAS1882_0803 or MGAS1882_0804 or MGAS1882_0805 or MGAS1882_1385 or MGAS1882_1386 or MGAS1882_1387.
- H(+) + ADP + beta-D-fructofuranose 6-phosphate(2-) <-> beta-D-fructofuranose + ATP in the intracellular. ATP:D-fructose 6-phosphotransferase (EC 2.7.1.1, 2.7.1.4), encoded by MGAS1882_1443.
- H(+) + ADP + D-fructofuranose 1-phosphate(2-) <-> beta-D-fructofuranose + ATP in the intracellular. ATP:D-fructose 1-phosphotransferase (EC 2.7.1.3), encoded by MGAS1882_0685.
- H(+) + D-fructofuranose 1,6-bisphosphate(4-) + ADP <-> ATP + D-fructofuranose 1-phosphate(2-) in the intracellular. ATP:D-fructose-1-phosphate 6-phosphotransferase (EC 2.7.1.56), encoded by MGAS1882_0684.
- H(+) + D-fructofuranose 1,6-bisphosphate(4-) + ADP <-> ATP + beta-D-fructofuranose 6-phosphate(2-) in the intracellular. ATP:D-fructose-6-phosphate 1-phosphotransferase (EC 2.7.1.11), encoded by MGAS1882_0987.
- H(+) + NADH(2-) + beta-D-fructofuranose 6-phosphate(2-) <-> NAD(+) + D-sorbitol-6-phosphate in the intracellular. D-Mannitol-1-phosphate:NAD+ 5-oxidoreductase (EC 1.1.1.140, 1.1.1.17), encoded by MGAS1882_0979.
- beta-D-fructofuranose 6-phosphate(2-) <-> D-mannopyranose 6-phosphate(2-) in the intracellular. D-mannose-6-phosphate aldose-ketose-isomerase (EC 5.3.1.8), encoded by MGAS1882_1442.
- H2O + D-fructofuranose 1,6-bisphosphate(4-) <-> beta-D-fructofuranose 6-phosphate(2-) + phosphate in the intracellular. D-Fructose-1,6-bisphosphate 1-phosphohydrolase (EC 3.1.3.11), encoded by MGAS1882_0987.
- H(+) + D-fructofuranose 1,6-bisphosphate(4-) + phosphate <-> diphosphate(3-) + beta-D-fructofuranose 6-phosphate(2-) in the intracellular. diphosphate:D-fructose-6-phosphate 1-phosphotransferase (EC 2.7.1.90), encoded by MGAS1882_0987.